nh1_transposed_filled_constrained (YahyaFarooqi/AntiGEM): Tyrosine, Tryptophan, and Phenylalanine Metabolism
Organism: Bacillus subtilis subsp. subtilis str. 168
12 reactions and 13 genes.
The model file names no subsystems; reactions are grouped by the subsystem or pathway that their identifiers have in BiGG, VMH, KEGG or MetaCyc, so a group may be only a fragment of its pathway.

- D-Erythrose 4-phosphate + H2O + Phosphoenolpyruvate → 2-Dehydro-3-deoxy-D-arabino-heptonate 7-phosphate + Phosphate in the cytosol. 3-deoxy-D-arabino-heptulosonate 7-phosphate synthetase (EC 2.5.1.54), encoded by aroX [BSU29750].
- 2-Dehydro-3-deoxy-D-arabino-heptonate 7-phosphate → 3-Dehydroquinate + Phosphate in the cytosol. 3-dehydroquinate synthase (EC 4.2.3.4), encoded by aroB [BSU22700].
- 3-Dehydroquinate ⇌ 3-Dehydroshikimate + H2O in the cytosol. 3-dehydroquinate dehydratase, irreversible (EC 4.2.1.10), encoded by aroC [BSU23080].
- 3-Dehydroshikimate + H+ + NADPH ⇌ NADP+ + Shikimate in the cytosol. Shikimate dehydrogenase (EC 1.1.1.25, 1.1.1.282), encoded by aroE [BSU25660].
- ATP + Shikimate → ADP + H+ + Shikimate 5-phosphate in the cytosol. Shikimate kinase (EC 2.7.1.71), encoded by aroK [BSU03150].
- Phosphoenolpyruvate + Shikimate 5-phosphate ⇌ 5-O-(1-Carboxyvinyl)-3-phosphoshikimate + Phosphate in the cytosol. 3-phosphoshikimate 1-carboxyvinyltransferase (EC 2.5.1.19), encoded by aroA [BSU22600].
- 5-O-(1-Carboxyvinyl)-3-phosphoshikimate → Chorismate + Phosphate in the cytosol. Chorismate synthase (EC 4.2.3.5), encoded by aroF [BSU22710].
- Chorismate → Prephenate in the cytosol. Chorismate mutase (EC 5.4.99.5), encoded by aroH [BSU22690] or thrR [BSU27910] or aroX [BSU29750].
- NAD+ + Prephenate → 3-(4-Hydroxyphenyl)pyruvate + CO2 + NADH in the cytosol. Prephenate dehydrogenase (EC 1.3.1.12), encoded by tyrA [BSU22610].
- 2-Oxoglutarate + L-Tyrosine ⇌ 3-(4-Hydroxyphenyl)pyruvate + L-Glutamate in the cytosol. Tyrosine transaminase (EC 2.6.1.57, 2.6.1.5, 2.6.1.9, 2.6.1.1), encoded by hisC [BSU22620] or hisH [BSU34890].
- 2-Oxoglutarate + L-Phenylalanine ⇌ L-Glutamate + Phenylpyruvate in the cytosol. Phenylalanine transaminase (EC 2.6.1.57, 2.6.1.5, 2.6.1.9, 2.6.1.1), encoded by hisC [BSU22620] or hisH [BSU34890].
- H+ + Prephenate → CO2 + H2O + Phenylpyruvate in the cytosol. Prephenate dehydratase (EC 4.2.1.91, 4.2.1.51), encoded by pheA [BSU27900].

Genes: aroX, aroH, thrR, aroF, aroC, aroB, hisC, hisH, tyrA, pheA, aroE, aroK, aroA